# De Novo Triacylglycerol Biosynthesis TG(16:1(9Z)/18:1(9Z)/18:2(9Z,12Z)) (SMP0015985, PW016860)

Organism: Homo sapiens
Category: Metabolic

## Steps
1. NADH + Dihydroxyacetone phosphate + Hydrogen Ion => NAD + Glycerol 3-phosphate; catalysed by Glycerol-3-phosphate dehydrogenase [NAD(+)], cytoplasmic (GPD1)
2. Palmitoleyl-CoA + Glycerol 3-phosphate => Coenzyme A + LPA(16:1(9Z)/0:0); catalysed by Glycerol-3-phosphate acyltransferase 1, mitochondrial (GPAM)
3. LPA(16:1(9Z)/0:0) + Oleoyl-CoA => Coenzyme A + PA(16:1(9Z)/18:1(9Z)); catalysed by 1-acyl-sn-glycerol-3-phosphate acyltransferase alpha (AGPAT1)
4. PA(16:1(9Z)/18:1(9Z)) + Water => DG(16:1(9Z)/18:1(9Z)/0:0) + Phosphate; catalysed by Phosphatidate phosphatase LPIN1 (LPIN1)
5. Linoleoyl-CoA + DG(16:1(9Z)/18:1(9Z)/0:0) => Coenzyme A + TG(16:1(9Z)/18:1(9Z)/18:2(9Z,12Z))[iso6]; catalysed by Diacylglycerol O-acyltransferase 1 (DGAT1)

## Linked pathways
Glycolysis via Dihydroxyacetone phosphate

## Proteins
Glycerol-3-phosphate acyltransferase 1, mitochondrial (GPAM, Q9HCL2); Glycerol-3-phosphate dehydrogenase [NAD(+)], cytoplasmic (GPD1, P21695); 1-acyl-sn-glycerol-3-phosphate acyltransferase alpha (AGPAT1, Q99943); Diacylglycerol O-acyltransferase 1 (DGAT1, O75907); Phosphatidate phosphatase LPIN1 (LPIN1, Q14693)

## Metabolites
Coenzyme A; DG(16:1(9Z)/18:1(9Z)/0:0); Dihydroxyacetone phosphate; Glycerol 3-phosphate; Hydrogen Ion; LPA(16:1(9Z)/0:0); Linoleoyl-CoA; NAD; NADH; Oleoyl-CoA; PA(16:1(9Z)/18:1(9Z)); Palmitoleyl-CoA; Phosphate; TG(16:1(9Z)/18:1(9Z)/18:2(9Z,12Z))[iso6]; Water

## Description
A triglyceride (TG, triacylglycerol, TAG, or triacylglyceride) is an ester derived from glycerol and three fatty acids. Triglycerides are the main constituents of body fat in humans and other animals, as well as vegetable fat. They are also present in the blood to enable the bidirectional transference of adipose fat and blood glucose from the liver, and are a major component of human skin oils. (Wikipedia) De novo biosynthesis of triglycerides is also known as the phosphatidic acid pathway, and it is mainly associated with the liver and adipose tissue. All membrane-localized enzymes are coloured dark green in the image. First, dihydroxyacetone phosphate (or glycerone phosphate) from glycolysis is used by the cytosolic enzyme glycerol-3-phosphate dehydrogenase [NAD(+)] to synthesize sn-glycerol 3-phosphate. Second, the mitochondrial outer membrane enzyme glycerol-3-phosphate acyltransferase esterifies an acyl-group to the sn-1 position of sn-glycerol 3-phosphate to form 1-acyl-sn-glycerol 3-phosphate (lysophosphatidic acid or LPA). The next three steps are localized to the endoplasmic reticulum membrane. The enzyme 1-acyl-sn-glycerol-3-phosphate acyltransferase converts LPA into phosphatidic acid (1,2-diacyl-sn-glycerol 3-phosphate) by esterifying an acyl-group to the sn-2 position of the glycerol backbone. Next, magnesium-dependent phosphatidate phosphatase catalyzes the conversion of phosphatidic acid into diacylglycerol. Last, the enzyme diacylglycerol O-acyltransferase synthesizes triacylglycerol from diacylglycerol and a fatty acyl-CoA.

## References
PMID 18238778, PMID 21873652, PMID 16214399, PMID 8944226, PMID 24549054, PMID 7772607, PMID 14702039, PMID 17974005